One subsystem of ecModel (SysBioChalmers/EnzymeConstrained_humanModels), a genome-scale metabolic model of Homo sapiens: 8210 reactions and 635 genes (part 22 of 33).

5136. (reversible)
   deoxycytidine [mitochondria] → deoxycytidine [cytosol]
   Genes: SLC29A1 or SLC29A2

5137. HMR 8476
   deoxycytidine [cytosol] → deoxycytidine [nucleus]
   Genes: SLC29A1 or SLC29A2

5138. (reversible)
   deoxycytidine [nucleus] → deoxycytidine [cytosol]
   Genes: SLC29A1 or SLC29A2

5139. (reversible)
   deoxycytidine [extracellular] → deoxycytidine [cytosol]
   Genes: SLC29A1 or SLC29A2

5140. HMR_5041
   deoxyguanosine [extracellular] + Na+ [extracellular] → deoxyguanosine [cytosol] + Na+ [cytosol]
   Genes: SLC28A2

5141. HMR_6366
   deoxyguanosine [cytosol] → deoxyguanosine [extracellular]
   Genes: SLC29A1 or SLC29A2

5142. HMR 6359
   deoxyguanosine [extracellular] + 2 Na+ [extracellular] → deoxyguanosine [cytosol] + 2 Na+ [cytosol]
   Genes: SLC28A3

5143. HMR_4997
   deoxyguanosine [cytosol] → deoxyguanosine [mitochondria]
   Genes: SLC29A1 or SLC29A2

5144. (reversible)
   deoxyguanosine [extracellular] → deoxyguanosine [cytosol]
   Genes: SLC29A1 or SLC29A2

5145. HMR_5198
   albumin [cytosol] → albumin [extracellular]

5146. HMR_5197
   albumin [extracellular] → albumin [lysosome]

5147. (reversible)
   albumin [extracellular] → albumin [cytosol]

5148. HMR_5200
   antichymotrypsin [cytosol] → antichymotrypsin [extracellular]

5149. HMR_5199
   antichymotrypsin [extracellular] → antichymotrypsin [lysosome]

5150. (reversible)
   antichymotrypsin [extracellular] → antichymotrypsin [cytosol]

5151. HMR_5202
   antitrypsin [cytosol] → antitrypsin [extracellular]

5152. HMR_5201
   antitrypsin [extracellular] → antitrypsin [lysosome]

5153. (reversible)
   antitrypsin [extracellular] → antitrypsin [cytosol]

5154. HMR_5206
   apoA1 [cytosol] → apoA1 [extracellular]

5155. HMR_5204
   apoA1 [extracellular] → apoA1 [lysosome]

5156. (reversible)
   apoA1 [extracellular] → apoA1 [cytosol]

5157. HMR_5205
   apoA1 [cytosol] → apoA1 [endoplasmic reticulum]

5158. HMR_5213
   fibrinogen [cytosol] → fibrinogen [extracellular]

5159. HMR_5212
   fibrinogen [extracellular] → fibrinogen [lysosome]

5160. (reversible)
   fibrinogen [extracellular] → fibrinogen [cytosol]

5161. HMR_5215
   haptoglobin [cytosol] → haptoglobin [extracellular]

5162. HMR_5214
   haptoglobin [extracellular] → haptoglobin [lysosome]

5163. (reversible)
   haptoglobin [extracellular] → haptoglobin [cytosol]

5164. HMR_5216
   plasminogen [cytosol] → plasminogen [extracellular]

5165. HMR_5217
   plasminogen [extracellular] → plasminogen [lysosome]

5166. (reversible)
   plasminogen [extracellular] → plasminogen [cytosol]

5167. HMR_5219
   prothrombin [cytosol] → prothrombin [extracellular]

5168. HMR_5218
   prothrombin [extracellular] → prothrombin [lysosome]

5169. (reversible)
   prothrombin [extracellular] → prothrombin [cytosol]

5170. HMR_5221
   m00186c [cytosol] → m00186s [extracellular]

5171. HMR_5220
   m00186s [extracellular] → m00186l [lysosome]

5172. (reversible)
   m00186s [extracellular] → m00186c [cytosol]

5173. HMR_5231
   LPL [cytosol] → LPL [extracellular]

5174. (reversible)
   LPL [extracellular] → LPL [cytosol]

5175. HMR_5230
   LPL [cytosol] → LPL [lysosome]

5176. HMR_5296
   methanol [cytosol] → methanol [extracellular]

5177. (reversible)
   methanol [extracellular] → methanol [cytosol]

5178. HMR_8753
   methanol [cytosol] → methanol [lysosome]

5179. (reversible)
   methanol [lysosome] → methanol [cytosol]

5180. HMR_8921
   methanol [cytosol] → methanol [endoplasmic reticulum]

5181. (reversible)
   methanol [endoplasmic reticulum] → methanol [cytosol]

5182. HMR_5435
   2 Na+ [extracellular] + taurolithocholate [extracellular] → 2 Na+ [cytosol] + taurolithocholate [cytosol]
   Genes: SLC10A1 or SLC10A2

5183. Transprot of Taurolithocholate, Peroxisomal
   taurolithocholate [cytosol] → taurolithocholate [peroxisome]

5184. Transprot of Taurolithocholate, Peroxisomal (reversible)
   taurolithocholate [peroxisome] → taurolithocholate [cytosol]

5185. HMR_5437
   2 Na+ [extracellular] + tauroursodeoxycholate [extracellular] → 2 Na+ [cytosol] + tauroursodeoxycholate [cytosol]
   Genes: SLC10A1 or SLC10A2

5186. HMR_5444
   ATP [cytosol] + H2O [cytosol] + S-glutathionyl-2-4-dinitrobenzene [cytosol] → ADP [cytosol] + Pi [cytosol] + S-glutathionyl-2-4-dinitrobenzene [extracellular]
   Genes: ABCC5

5187. HMR_5445
   ATP [cytosol] + H2O [cytosol] + S-glutathionyl-ethacrynic acid [cytosol] → ADP [cytosol] + Pi [cytosol] + S-glutathionyl-ethacrynic acid [extracellular]
   Genes: ABCC5

5188. HMR_5987
   Fe2+ [extracellular] + H+ [extracellular] → Fe2+ [cytosol] + H+ [cytosol]
   Genes: SLC11A1 or SLC11A2 or SLC40A1

5189. HMR_9197
   Fe2+ [cytosol] → Fe2+ [extracellular]
   Genes: SLC40A1

5190. HMR_5420
   Fe2+ [cytosol] → Fe2+ [mitochondria]
   Genes: SLC25A37 or SLC25A28

5191. Transport of Iron (Fe2+), Mitochondrial
   Fe2+ [cytosol] + H+ [inner mitochondria] → Fe2+ [mitochondria] + H+ [mitochondria]

5192. HMR_5989
   H+ [extracellular] + zinc [extracellular] → H+ [cytosol] + zinc [cytosol]
   Genes: SLC7A6 or SLC39A14 or SLC11A2 or SLC39A8 or SLC39A5 or SLC39A6 or SLC39A3 or SLC39A1 or SLC39A4 or SLC39A2 or SLC39A10 or ENSG00000285243

5193. HMR_6370
   zinc [cytosol] → zinc [extracellular]
   Genes: SLC30A1

5194. HMR_9199
   zinc [cytosol] → zinc [Golgi apparatus]
   Genes: SLC30A6 or SLC30A7

5195. HMR_9200
   zinc [cytosol] → zinc [endoplasmic reticulum]
   Genes: SLC39A7 or ENSG00000206288 or ENSG00000224399 or ENSG00000226614 or ENSG00000227402 or ENSG00000229802

5196. (reversible)
   zinc [endoplasmic reticulum] → zinc [cytosol]
   Genes: SLC39A7 or ENSG00000206288 or ENSG00000224399 or ENSG00000226614 or ENSG00000227402 or ENSG00000229802

5197. HMR_6055
   thyroxine [cytosol] → thyroxine [extracellular]
   Genes: SLCO4A1 or SLCO1B1 or SLCO1C1 or SLC16A2 or SLCO3A1

5198. (reversible)
   thyroxine [extracellular] → thyroxine [cytosol]
   Genes: SLCO4A1 or SLCO1B1 or SLCO1C1 or SLC16A2 or SLCO3A1

5199. HMR_6056
   triiodothyronine [cytosol] → triiodothyronine [extracellular]
   Genes: SLC16A2

5200. (reversible)
   triiodothyronine [extracellular] → triiodothyronine [cytosol]
   Genes: SLC16A2

5201. HMR_6797
   triiodothyronine [cytosol] → triiodothyronine [endoplasmic reticulum]

5202. (reversible)
   triiodothyronine [endoplasmic reticulum] → triiodothyronine [cytosol]

5203. HMR_6059
   H+ [extracellular] + thiamin [extracellular] → H+ [cytosol] + thiamin [cytosol]
   Genes: SLC19A2 or SLC19A3

5204. Thiamine Transport in via Proton Symport, Mitochondrial, EC 2.3.1.21
   thiamin [cytosol] + H+ [inner mitochondria] → H+ [mitochondria] + thiamin [mitochondria]

5205. Transport of Thiamine
   ATP [cytosol] + H2O [cytosol] + thiamin [cytosol] → ADP [cytosol] + H+ [cytosol] + Pi [cytosol] + thiamin [extracellular]

5206. Thiamine Transprot (Passive - Red Blood Cell)
   thiamin [extracellular] → thiamin [cytosol]

5207. Thiamine Transprot (Passive - Red Blood Cell) (reversible)
   thiamin [cytosol] → thiamin [extracellular]

5208. Thiamine Transport in via Proton Antiport
   H+ [cytosol] + thiamin [extracellular] → H+ [extracellular] + thiamin [cytosol]
   Genes: SLC19A2 or SLC19A3

5209. Thiamine Transport in via Proton Antiport (reversible)
   H+ [extracellular] + thiamin [cytosol] → H+ [cytosol] + thiamin [extracellular]
   Genes: SLC19A2 or SLC19A3

5210. HMR_6241
   noradrenaline [cytosol] → noradrenaline [extracellular]
   Genes: SLC22A2 or SLC22A3 or SLC29A4 or SLC22A1

5211. HMR_6242
   2 Na+ [extracellular] + noradrenaline [extracellular] → 2 Na+ [cytosol] + noradrenaline [cytosol]
   Genes: SLC6A2 or SLC6A3 or ENSG00000276996

5212. HMR_7637
   2 ATP [cytosol] + 2 H2O [cytosol] + 3 noradrenaline [cytosol] → 2 ADP [cytosol] + 3 noradrenaline [extracellular] + 2 Pi [cytosol]
   Genes: SLC18A1 or SLC18A2

5213. HMR 9615
   Na+ [extracellular] + noradrenaline [extracellular] → Na+ [cytosol] + noradrenaline [cytosol]
   Genes: SLC6A2 or SLC6A3 or ENSG00000276996

5214. Secretion of Noradrenaline  via Secretory Vesicle (ATP Driven), EC 2.7.7.18
   ATP [cytosol] + H2O [cytosol] + noradrenaline [cytosol] → ADP [cytosol] + H+ [cytosol] + noradrenaline [extracellular] + Pi [cytosol]
   Genes: SLC18A1 or SLC18A2

5215. (reversible)
   noradrenaline [extracellular] → noradrenaline [cytosol]
   Genes: SLC22A2 or SLC22A3 or SLC29A4 or SLC22A1

5216. HMR_6243
   serotonin [cytosol] → serotonin [extracellular]
   Genes: SLC22A2 or SLC22A3 or SLC29A4 or SLC22A1

5217. HMR_6244
   2 K+ [cytosol] + 2 Na+ [extracellular] + serotonin [extracellular] → 2 K+ [extracellular] + 2 Na+ [cytosol] + serotonin [cytosol]
   Genes: SLC6A4

5218. Serotonin Transport by Ent4 (reversible)
   H+ [cytosol] + serotonin [cytosol] → H+ [extracellular] + serotonin [extracellular]
   Genes: SLC29A4

5219. HMR 9612
   Na+ [extracellular] + serotonin [extracellular] → Na+ [cytosol] + serotonin [cytosol]

5220. Serotonin Transport by Ent4
   H+ [extracellular] + serotonin [extracellular] → H+ [cytosol] + serotonin [cytosol]
   Genes: SLC29A4

5221. (reversible)
   serotonin [extracellular] → serotonin [cytosol]
   Genes: SLC22A2 or SLC22A3 or SLC29A4 or SLC22A1

5222. HMR_6246
   prostaglandin E2 [extracellular] → prostaglandin E2 [cytosol]
   Genes: SLC22A2 or SLC22A3 or SLCO2A1 or SLC22A1 or SLCO3A1

5223. HMR_8935
   ATP [cytosol] + H2O [cytosol] + prostaglandin E2 [cytosol] → ADP [cytosol] + Pi [cytosol] + prostaglandin E2 [extracellular]
   Genes: ABCC4

5224. Prostaglandine E2 Transport (ATP-Dependent)
   ATP [cytosol] + H2O [cytosol] + prostaglandin E2 [cytosol] → ADP [cytosol] + H+ [cytosol] + Pi [cytosol] + prostaglandin E2 [extracellular]
   Genes: ABCC4

5225. Transport of Prostaglandin E2, Endoplasmatic Reticulum (reversible), EC 6.2.1.2
   prostaglandin E2 [cytosol] → prostaglandin E2 [endoplasmic reticulum]

5226. Transport of Prostaglandin E2, Endoplasmatic Reticulum, EC 6.2.1.2
   prostaglandin E2 [endoplasmic reticulum] → prostaglandin E2 [cytosol]

5227. Transport of Prostaglandin E2, Mitochondrial (reversible)
   prostaglandin E2 [cytosol] → prostaglandin E2 [mitochondria]

5228. Transport of Prostaglandin E2, Mitochondrial
   prostaglandin E2 [mitochondria] → prostaglandin E2 [cytosol]

5229. HMR_6247
   prostaglandin F2alpha [extracellular] → prostaglandin F2alpha [cytosol]
   Genes: SLC22A2 or SLC22A3 or SLCO2A1 or SLC22A1

5230. HMR_6251
   LTD4 [cytosol] → LTD4 [extracellular]

5231. (reversible)
   LTD4 [extracellular] → LTD4 [cytosol]

5232. HMR_8553
   LTD4 [cytosol] → LTD4 [endoplasmic reticulum]

5233. (reversible)
   LTD4 [endoplasmic reticulum] → LTD4 [cytosol]

5234. HMR_6253
   thromboxane B2 [cytosol] → thromboxane B2 [extracellular]
   Genes: SLC22A10

5235. (reversible)
   thromboxane B2 [extracellular] → thromboxane B2 [cytosol]
   Genes: SLC22A10

5236. HMR 1316
   thromboxane B2 [cytosol] → thromboxane B2 [endoplasmic reticulum]

5237. (reversible)
   thromboxane B2 [endoplasmic reticulum] → thromboxane B2 [cytosol]

5238. HMR_6254
   leukotriene A4 [cytosol] → leukotriene A4 [extracellular]
   Genes: SLC22A10

5239. (reversible)
   leukotriene A4 [extracellular] → leukotriene A4 [cytosol]
   Genes: SLC22A10

5240. HMR_1094
   leukotriene A4 [cytosol] → leukotriene A4 [nucleus]

5241. (reversible)
   leukotriene A4 [nucleus] → leukotriene A4 [cytosol]

5242. HMR_8914
   leukotriene A4 [cytosol] → leukotriene A4 [endoplasmic reticulum]

5243. (reversible)
   leukotriene A4 [endoplasmic reticulum] → leukotriene A4 [cytosol]

5244. HMR_6255
   leukotriene B4 [cytosol] → leukotriene B4 [extracellular]
   Genes: SLC22A10

5245. (reversible)
   leukotriene B4 [extracellular] → leukotriene B4 [cytosol]
   Genes: SLC22A10

5246. HMR 1104
   leukotriene B4 [cytosol] → leukotriene B4 [peroxisome]

5247. (reversible)
   leukotriene B4 [peroxisome] → leukotriene B4 [cytosol]

5248. HMR_8915
   leukotriene B4 [cytosol] → leukotriene B4 [endoplasmic reticulum]

5249. (reversible)
   leukotriene B4 [endoplasmic reticulum] → leukotriene B4 [cytosol]

5250. HMR_6256
   leukotriene F4 [cytosol] → leukotriene F4 [extracellular]
   Genes: SLC22A10

5251. (reversible)
   leukotriene F4 [extracellular] → leukotriene F4 [cytosol]
   Genes: SLC22A10

5252. HMR_6257
   reverse triiodthyronine [cytosol] → reverse triiodthyronine [extracellular]
   Genes: SLCO4A1 or SLCO1B1 or SLCO1C1

5253. (reversible)
   reverse triiodthyronine [extracellular] → reverse triiodthyronine [cytosol]
   Genes: SLCO4A1 or SLCO1B1 or SLCO1C1

5254. HMR_6259
   prostaglandin A1 [cytosol] → prostaglandin A1 [extracellular]
   Genes: SLC22A10

5255. (reversible)
   prostaglandin A1 [extracellular] → prostaglandin A1 [cytosol]
   Genes: SLC22A10

5256. HMR_6261
   prostaglandin B1 [cytosol] → prostaglandin B1 [extracellular]
   Genes: SLC22A10

5257. (reversible)
   prostaglandin B1 [extracellular] → prostaglandin B1 [cytosol]
   Genes: SLC22A10

5258. HMR_6266
   prostaglandin D2 [extracellular] → prostaglandin D2 [cytosol]
   Genes: SLCO2A1

5259. HMR_6354
   deoxyinosine [extracellular] + Na+ [extracellular] → deoxyinosine [cytosol] + Na+ [cytosol]
   Genes: SLC28A2 or SLC28A3

5260. HMR_6369
   deoxyinosine [cytosol] → deoxyinosine [extracellular]
   Genes: SLC29A1 or SLC29A2

5261. HMR 6365
   deoxyinosine [extracellular] + 2 Na+ [extracellular] → deoxyinosine [cytosol] + 2 Na+ [cytosol]
   Genes: SLC28A3

5262. HMR_6392
   ATP [cytosol] + H2O [cytosol] + sulfotaurolithocholate [cytosol] → ADP [cytosol] + Pi [cytosol] + sulfotaurolithocholate [extracellular]
   Genes: ABCC1 or ENSG00000278183

5263. HMR 9621
   Na+ [extracellular] + sulfotaurolithocholate [extracellular] → Na+ [cytosol] + sulfotaurolithocholate [cytosol]
   Genes: SLC10A6

5264. ATP-Binding Cassette (ABC) Tcdb:3.A.1.208.8
   ATP [cytosol] + H2O [cytosol] + sulfotaurolithocholate [cytosol] → ADP [cytosol] + H+ [cytosol] + Pi [cytosol] + sulfotaurolithocholate [extracellular]
   Genes: ABCC1 or ENSG00000278183

5265. HMR_6424
   alpha-tocotrienol [cytosol] → alpha-tocotrienol [extracellular]

5266. (reversible)
   alpha-tocotrienol [extracellular] → alpha-tocotrienol [cytosol]

5267. HMR_6425
   alpha-tocotrienol [cytosol] → alpha-tocotrienol [endoplasmic reticulum]

5268. (reversible)
   alpha-tocotrienol [endoplasmic reticulum] → alpha-tocotrienol [cytosol]

5269. HMR_6462
   gamma-tocopherol [cytosol] → gamma-tocopherol [extracellular]

5270. (reversible)
   gamma-tocopherol [extracellular] → gamma-tocopherol [cytosol]

5271. HMR_6463
   gamma-tocopherol [cytosol] → gamma-tocopherol [endoplasmic reticulum]

5272. (reversible)
   gamma-tocopherol [endoplasmic reticulum] → gamma-tocopherol [cytosol]

5273. HMR_6474
   alpha-tocopherol [cytosol] → alpha-tocopherol [extracellular]
   Genes: NPC1L1 and SCARB1

5274. (reversible)
   alpha-tocopherol [extracellular] → alpha-tocopherol [cytosol]
   Genes: NPC1L1 and SCARB1

5275. HMR_6475
   alpha-tocopherol [cytosol] → alpha-tocopherol [endoplasmic reticulum]

5276. (reversible)
   alpha-tocopherol [endoplasmic reticulum] → alpha-tocopherol [cytosol]

5277. Efflux of Alpha-Tocopherol into the Lyphatics in Chylomicrons
   alpha-tocopherol [cytosol] + ATP [cytosol] + H2O [cytosol] → ADP [cytosol] + alpha-tocopherol [extracellular] + H+ [cytosol] + Pi [cytosol]
   Genes: ABCA1

5278. HMR_6516
   hydrogen-cyanide [cytosol] → hydrogen-cyanide [extracellular]

5279. (reversible)
   hydrogen-cyanide [extracellular] → hydrogen-cyanide [cytosol]

5280. HMR_6517
   hydrogen-cyanide [cytosol] → hydrogen-cyanide [mitochondria]

5281. (reversible)
   hydrogen-cyanide [mitochondria] → hydrogen-cyanide [cytosol]

5282. HMR_6991
   nitrite [cytosol] → nitrite [extracellular]

5283. Nitrite Dioxide Transport, Assumed Diffusion
   H+ [extracellular] + nitrite [extracellular] → H+ [cytosol] + nitrite [cytosol]

5284. Nitrite Dioxide Transport, Assumed Diffusion (reversible)
   H+ [cytosol] + nitrite [cytosol] → H+ [extracellular] + nitrite [extracellular]

5285. (reversible)
   nitrite [extracellular] → nitrite [cytosol]

5286. HMR_7253
   xylitol [cytosol] → xylitol [extracellular]

5287. (reversible)
   xylitol [extracellular] → xylitol [cytosol]

5288. HMR_7583
   n2m2nmasn [Golgi apparatus] → n2m2nmasn [extracellular]

5289. HMR_7584
   n2m2nmasn [extracellular] → n2m2nmasn [lysosome]

5290. (reversible)
   n2m2nmasn [extracellular] → n2m2nmasn [Golgi apparatus]

5291. HMR_7608
   2-acetyl-1-alkyl-sn-glycero-3-phosphocholine [cytosol] → 2-acetyl-1-alkyl-sn-glycero-3-phosphocholine [extracellular]

5292. (reversible)
   2-acetyl-1-alkyl-sn-glycero-3-phosphocholine [extracellular] → 2-acetyl-1-alkyl-sn-glycero-3-phosphocholine [cytosol]

5293. Transport of 1-Alkyl 2-Acteylglycerol 3-Phosphocholine  (arm)
   2-acetyl-1-alkyl-sn-glycero-3-phosphocholine + ATP + H2O → pmet_PAFABCt  (cytosol)
   Genes: ABCB4 or ATP8B1 or ATP8B2 or ABCA1 or ATP10A

5294. Transport of 1-Alkyl 2-Acteylglycerol 3-Phosphocholine  (No1)
   9.4162e-05 prot_P21439 [extracellular] + pmet_PAFABCt [cytosol] → 2-acetyl-1-alkyl-sn-glycero-3-phosphocholine [extracellular] + ADP [cytosol] + H+ [cytosol] + Pi [cytosol]
   Genes: ABCB4

5295. Transport of 1-Alkyl 2-Acteylglycerol 3-Phosphocholine  (No2)
   2.1786e-06 prot_O43520 [extracellular] + pmet_PAFABCt [cytosol] → 2-acetyl-1-alkyl-sn-glycero-3-phosphocholine [extracellular] + ADP [cytosol] + H+ [cytosol] + Pi [cytosol]
   Genes: ATP8B1

5296. Transport of 1-Alkyl 2-Acteylglycerol 3-Phosphocholine  (No3)
   2.1786e-06 prot_P98198 [extracellular] + pmet_PAFABCt [cytosol] → 2-acetyl-1-alkyl-sn-glycero-3-phosphocholine [extracellular] + ADP [cytosol] + H+ [cytosol] + Pi [cytosol]
   Genes: ATP8B2

5297. Transport of 1-Alkyl 2-Acteylglycerol 3-Phosphocholine  (No4)
   9.4162e-05 prot_O95477 [extracellular] + pmet_PAFABCt [cytosol] → 2-acetyl-1-alkyl-sn-glycero-3-phosphocholine [extracellular] + ADP [cytosol] + H+ [cytosol] + Pi [cytosol]
   Genes: ABCA1

5298. Transport of 1-Alkyl 2-Acteylglycerol 3-Phosphocholine  (No5)
   2.1786e-06 prot_O60312 [extracellular] + pmet_PAFABCt [cytosol] → 2-acetyl-1-alkyl-sn-glycero-3-phosphocholine [extracellular] + ADP [cytosol] + H+ [cytosol] + Pi [cytosol]
   Genes: ATP10A

5299. HMR_7609
   1-organyl-2-lyso-sn-glycero-3-phosphocholine [cytosol] → 1-organyl-2-lyso-sn-glycero-3-phosphocholine [extracellular]

5300. (reversible)
   1-organyl-2-lyso-sn-glycero-3-phosphocholine [extracellular] → 1-organyl-2-lyso-sn-glycero-3-phosphocholine [cytosol]

5301. HMR_7635
   3 adrenaline [cytosol] + 2 ATP [cytosol] + 2 H2O [cytosol] → 2 ADP [cytosol] + 3 adrenaline [extracellular] + 2 Pi [cytosol]
   Genes: SLC18A1 or SLC18A2

5302. (reversible)
   adrenaline [extracellular] → adrenaline [cytosol]
   Genes: SLC22A2 or SLC29A4 or SLC22A1

5303. HMR_9192
   adrenaline [cytosol] → adrenaline [extracellular]
   Genes: SLC22A2 or SLC29A4 or SLC22A1

5304. Adrenaline Secretion via Secretory Vesicle (ATP Driven)
   adrenaline [cytosol] + ATP [cytosol] + H2O [cytosol] → ADP [cytosol] + adrenaline [extracellular] + H+ [cytosol] + Pi [cytosol]
   Genes: SLC18A1 or SLC18A2

5305. HMR_7639
   D-aspartate [extracellular] + H+ [extracellular] + K+ [cytosol] + 3 Na+ [extracellular] → D-aspartate [cytosol] + H+ [cytosol] + K+ [extracellular] + 3 Na+ [cytosol]
   Genes: SLC1A3 or SLC1A6 or SLC1A1 or SLC1A2 or SLC1A7

5306. HMR_7640
   D-aspartate [cytosol] → D-aspartate [peroxisome]

5307. (reversible)
   D-aspartate [peroxisome] → D-aspartate [cytosol]

5308. D-Aspartate Transport, Extracellular
   D-aspartate [cytosol] → D-aspartate [extracellular]

5309. D-Aspartate Transport, Extracellular (reversible)
   D-aspartate [extracellular] → D-aspartate [cytosol]

5310. HMR_7660
   apoC-lys [cytosol] → apoC-lys [extracellular]

5311. (reversible)
   apoC-lys [extracellular] → apoC-lys [cytosol]

5312. HMR_7666
   biotin [extracellular] + H+ [extracellular] → biotin [cytosol] + H+ [cytosol]
   Genes: SLC16A1 or ENSG00000281917

5313. HMR_7665
   biotin [cytosol] → biotin [nucleus]

5314. (reversible)
   biotin [nucleus] → biotin [cytosol]

5315. Biotin Reversible Transport via Proton Symport, Mitochondria, EC 3.5.1.12
   biotin [cytosol] + H+ [cytosol] → H+ [mitochondria] + biotin [mitochondria]
   Genes: SLC16A1 or ENSG00000281917

5316. Biotin Reversible Transport via Proton Symport, Mitochondria (reversible), EC 3.5.1.12
   H+ [mitochondria] + biotin [mitochondria] → biotin [cytosol] + H+ [cytosol]
   Genes: SLC16A1 or ENSG00000281917

5317. Release of Biotin Across the Basolatral Membrane
   biotin [cytosol] → biotin [extracellular]

5318. HMR_7667
   ATP [cytosol] + biotin [extracellular] + H2O [cytosol] + 2 Na+ [extracellular] → ADP [cytosol] + biotin [cytosol] + 2 Na+ [cytosol] + Pi [cytosol]
   Genes: SLC5A6

5319. HMR 9609
   biotin [extracellular] + 2 Na+ [extracellular] → biotin [cytosol] + 2 Na+ [cytosol]
   Genes: SLC5A6

5320. Biotin Transport via Sodium Symport
   ATP [cytosol] + biotin [extracellular] + H2O [cytosol] + Na+ [extracellular] → ADP [cytosol] + biotin [cytosol] + H+ [cytosol] + Na+ [cytosol] + Pi [cytosol]
   Genes: SLC5A6

5321. Biotin Uptake (Antiport)
   biotin [extracellular] + H+ [cytosol] → biotin [cytosol] + H+ [extracellular]
   Genes: SLC19A3

5322. Biotin Transport via Sodium Symport
   ATP [cytosol] + biotin [extracellular] + H2O [cytosol] + 2 Na+ [extracellular] → ADP [cytosol] + biotin [cytosol] + H+ [cytosol] + 2 Na+ [cytosol] + Pi [cytosol]
   Genes: SLC5A6

5323. HMR_7679
   1-methylnicotinamide [cytosol] + ATP [cytosol] + H2O [cytosol] → 1-methylnicotinamide [extracellular] + ADP [cytosol] + Pi [cytosol]

5324. (reversible)
   1-methylnicotinamide [extracellular] → 1-methylnicotinamide [cytosol]
   Genes: SLC22A2 or SLC22A1

5325. HMR_9618
   1-methylnicotinamide [cytosol] → 1-methylnicotinamide [extracellular]
   Genes: SLC22A2 or SLC22A1

5326. N1-Methylnicotinamide Transport
   1-methylnicotinamide [cytosol] + ATP [cytosol] + H2O [cytosol] → 1-methylnicotinamide [extracellular] + ADP [cytosol] + H+ [cytosol] + Pi [cytosol]

5327. HMR_7690
   PNP [cytosol] → PNP [extracellular]

5328. (reversible)
   PNP [extracellular] → PNP [cytosol]

5329. HMR_7691
   ATP [cytosol] + cAMP [cytosol] + H2O [cytosol] → ADP [cytosol] + cAMP [extracellular] + Pi [cytosol]
   Genes: ABCC5 or ABCC4

5330. HMR_7692
   ATP [cytosol] + cGMP [cytosol] + H2O [cytosol] → ADP [cytosol] + cGMP [extracellular] + Pi [cytosol]
   Genes: ABCC5 or ABCC4

5331. HMR_7735
   heme [cytosol] → heme [extracellular]
   Genes: SLC46A1

5332. (reversible)
   heme [extracellular] → heme [cytosol]
   Genes: SLC46A1

5333. HMR_4760
   heme [cytosol] → heme [mitochondria]
   Genes: ABCB6

5334. (reversible)
   heme [mitochondria] → heme [cytosol]
   Genes: ABCB6

5335. Heme Transport by ABCg2
   ATP [cytosol] + H2O [cytosol] + heme [cytosol] → ADP [cytosol] + H+ [cytosol] + heme [extracellular] + Pi [cytosol]
   Genes: ABCG2

5336. HMR_7787
   CTP [cytosol] → CTP [extracellular]

5337. HMR_7798
   CO [cytosol] → CO [extracellular]

5338. (reversible)
   CO [extracellular] → CO [cytosol]

5339. HMR_7896
   ethanolamine [cytosol] → ethanolamine [extracellular]

5340. (reversible)
   ethanolamine [extracellular] → ethanolamine [cytosol]

5341. HMR 7898
   ITP [cytosol] → ITP [extracellular]

5342. (reversible)
   ITP [extracellular] → ITP [cytosol]

5343. HMR_7897
   ITP [cytosol] → ITP [mitochondria]

5344. (reversible)
   ITP [mitochondria] → ITP [cytosol]

5345. HMR_7795
   ITP [cytosol] → ITP [nucleus]

5346. (reversible)
   ITP [nucleus] → ITP [cytosol]

5347. HMR 7900
   dITP [cytosol] → dITP [extracellular]

5348. (reversible)
   dITP [extracellular] → dITP [cytosol]

5349. HMR_7899
   dITP [cytosol] → dITP [mitochondria]

5350. (reversible)
   dITP [mitochondria] → dITP [cytosol]

5351. HMR_7855
   dITP [cytosol] → dITP [nucleus]

5352. (reversible)
   dITP [nucleus] → dITP [cytosol]

5353. HMR_7901
   hemoglobin [cytosol] → hemoglobin [extracellular]

5354. (reversible)
   hemoglobin [extracellular] → hemoglobin [cytosol]

5355. HMR 7906
   dihydroneopterin [cytosol] → dihydroneopterin [extracellular]

5356. (reversible)
   dihydroneopterin [extracellular] → dihydroneopterin [cytosol]

5357. HMR_7961
   6beta-hydroxytestosterone [cytosol] → 6beta-hydroxytestosterone [extracellular]

5358. (reversible)
   6beta-hydroxytestosterone [extracellular] → 6beta-hydroxytestosterone [cytosol]

5359. HMR_7960
   6beta-hydroxytestosterone [cytosol] → 6beta-hydroxytestosterone [endoplasmic reticulum]

5360. (reversible)
   6beta-hydroxytestosterone [endoplasmic reticulum] → 6beta-hydroxytestosterone [cytosol]

5361. HMR_7964
   ATP [cytosol] + estrone-glucuronide [cytosol] + H2O [cytosol] → ADP [cytosol] + estrone-glucuronide [extracellular] + Pi [cytosol]
   Genes: ABCC3

5362. HMR_7967
   androsterone-glucuronide [cytosol] + ATP [cytosol] + H2O [cytosol] → ADP [cytosol] + androsterone-glucuronide [extracellular] + Pi [cytosol]
   Genes: ABCC1 or ENSG00000278183

5363. HMR_7975
   5alpha-dihydrotestosterone-sulfate [cytosol] → 5alpha-dihydrotestosterone-sulfate [extracellular]

5364. (reversible)
   5alpha-dihydrotestosterone-sulfate [extracellular] → 5alpha-dihydrotestosterone-sulfate [cytosol]

5365. HMR_7979
   testosterone sulfate [cytosol] → testosterone sulfate [extracellular]

5366. (reversible)
   testosterone sulfate [extracellular] → testosterone sulfate [cytosol]

5367. HMR_7982
   ATP [cytosol] + etiocholan-3alpha-ol-17-one 3-glucuronide [cytosol] + H2O [cytosol] → ADP [cytosol] + etiocholan-3alpha-ol-17-one 3-glucuronide [extracellular] + Pi [cytosol]
   Genes: ABCC1 or ENSG00000278183

5368. HMR_7986
   16-glucuronide-estriol [cytosol] + ATP [cytosol] + H2O [cytosol] → 16-glucuronide-estriol [extracellular] + ADP [cytosol] + Pi [cytosol]
   Genes: ABCC1 or ENSG00000278183

5369. HMR_7990
   5alpha-dihydrotestosterone-glucuronide [cytosol] + ATP [cytosol] + H2O [cytosol] → 5alpha-dihydrotestosterone-glucuronide [extracellular] + ADP [cytosol] + Pi [cytosol]
   Genes: ABCC1 or ENSG00000278183

5370. HMR_7994
   vitamin D2 [cytosol] → vitamin D2 [extracellular]

5371. (reversible)
   vitamin D2 [extracellular] → vitamin D2 [cytosol]

5372. HMR_7995
   vitamin D2 [cytosol] → vitamin D2 [mitochondria]

5373. (reversible)
   vitamin D2 [mitochondria] → vitamin D2 [cytosol]

5374. HMR_7997
   25-hydroxyvitamin D2 [cytosol] → 25-hydroxyvitamin D2 [extracellular]

5375. (reversible)
   25-hydroxyvitamin D2 [extracellular] → 25-hydroxyvitamin D2 [cytosol]

5376. HMR_7998
   25-hydroxyvitamin D2 [cytosol] → 25-hydroxyvitamin D2 [mitochondria]

5377. (reversible)
   25-hydroxyvitamin D2 [mitochondria] → 25-hydroxyvitamin D2 [cytosol]

5378. HMR_8010
   calcidiol [cytosol] → calcidiol [extracellular]

5379. (reversible)
   calcidiol [extracellular] → calcidiol [cytosol]

5380. HMR_8009
   calcidiol [cytosol] → calcidiol [mitochondria]

5381. (reversible)
   calcidiol [mitochondria] → calcidiol [cytosol]

5382. HMR_8015
   vitamin D3 [cytosol] → vitamin D3 [extracellular]

5383. HMR 8023
   L-lysine [cytosol] → L-lysine [extracellular]

5384. Peptide (Lysine) Nuclear Transport via Diffusion, EC 3.1.4.17
   L-lysine [extracellular] → L-lysine [nucleus]

5385. (reversible)
   L-lysine [nucleus] → L-lysine [cytosol]

5386. HMR_8024
   L-lysine [cytosol] → L-lysine [nucleus]

5387. Peptide (Lysine) Nuclear Transport via Diffusion (reversible), EC 3.1.4.17
   L-lysine [nucleus] → L-lysine [extracellular]

5388. (reversible)
   L-lysine [extracellular] → L-lysine [cytosol]

5389. HMR_8031
   debrisoquin [cytosol] → debrisoquin [extracellular]
   Genes: SLC22A2

5390. (reversible)
   debrisoquin [extracellular] → debrisoquin [cytosol]
   Genes: SLC22A2

5391. HMR_8033
   4-hydroxy-debrisoquine [cytosol] → 4-hydroxy-debrisoquine [extracellular]

5392. (reversible)
   4-hydroxy-debrisoquine [extracellular] → 4-hydroxy-debrisoquine [cytosol]

5393. HMR_8035
   4-nitrocatechol [cytosol] → 4-nitrocatechol [extracellular]

5394. (reversible)
   4-nitrocatechol [extracellular] → 4-nitrocatechol [cytosol]

5395. HMR_8039
   coumarin [cytosol] → coumarin [extracellular]

5396. (reversible)
   coumarin [extracellular] → coumarin [cytosol]

5397. HMR_8041
   umbelliferone [cytosol] → umbelliferone [extracellular]

5398. (reversible)
   umbelliferone [extracellular] → umbelliferone [cytosol]

5399. HMR_8042
   antipyrine [cytosol] → antipyrine [extracellular]

5400. (reversible)
   antipyrine [extracellular] → antipyrine [cytosol]

5401. HMR_8044
   edaravone [cytosol] → edaravone [extracellular]

5402. (reversible)
   edaravone [extracellular] → edaravone [cytosol]

5403. HMR_8045
   omeprazole [cytosol] → omeprazole [extracellular]

5404. (reversible)
   omeprazole [extracellular] → omeprazole [cytosol]

5405. HMR_8047
   5-hydroxy-omeprazole [cytosol] → 5-hydroxy-omeprazole [extracellular]

5406. (reversible)
   5-hydroxy-omeprazole [extracellular] → 5-hydroxy-omeprazole [cytosol]

5407. HMR_8048
   paclitaxel [cytosol] → paclitaxel [extracellular]

5408. (reversible)
   paclitaxel [extracellular] → paclitaxel [cytosol]

5409. HMR_8050
   6-hydroxypaclitaxel [cytosol] → 6-hydroxypaclitaxel [extracellular]

5410. (reversible)
   6-hydroxypaclitaxel [extracellular] → 6-hydroxypaclitaxel [cytosol]

5411. HMR_8051
   tolbutamide [cytosol] → tolbutamide [extracellular]

5412. (reversible)
   tolbutamide [extracellular] → tolbutamide [cytosol]

5413. HMR_8053
   4-hydroxy-tolbutamide [cytosol] → 4-hydroxy-tolbutamide [extracellular]

5414. (reversible)
   4-hydroxy-tolbutamide [extracellular] → 4-hydroxy-tolbutamide [cytosol]

5415. HMR_8054
   nifedipine [cytosol] → nifedipine [extracellular]

5416. (reversible)
   nifedipine [extracellular] → nifedipine [cytosol]

5417. HMR 8056
   hydroxy-nifedipine [cytosol] → hydroxy-nifedipine [extracellular]

5418. (reversible)
   hydroxy-nifedipine [extracellular] → hydroxy-nifedipine [cytosol]

5419. HMR_8057
   ebastine [cytosol] → ebastine [extracellular]

5420. (reversible)
   ebastine [extracellular] → ebastine [cytosol]

5421. HMR_8058
   ebastine [cytosol] → ebastine [endoplasmic reticulum]

5422. (reversible)
   ebastine [endoplasmic reticulum] → ebastine [cytosol]

5423. HMR_8061
   hydroxylated-ebastine [cytosol] → hydroxylated-ebastine [extracellular]

5424. (reversible)
   hydroxylated-ebastine [extracellular] → hydroxylated-ebastine [cytosol]

5425. HMR_8060
   hydroxylated-ebastine [cytosol] → hydroxylated-ebastine [endoplasmic reticulum]

5426. (reversible)
   hydroxylated-ebastine [endoplasmic reticulum] → hydroxylated-ebastine [cytosol]

5427. HMR_8073
   deoxyribose [cytosol] → deoxyribose [extracellular]

5428. (reversible)
   deoxyribose [extracellular] → deoxyribose [cytosol]

5429. HMR_8079
   2-methylcitrate [cytosol] → 2-methylcitrate [extracellular]

5430. (reversible)
   2-methylcitrate [extracellular] → 2-methylcitrate [cytosol]

5431. HMR_8080
   3,4-dihydroxyphenylethyleneglycol [cytosol] → 3,4-dihydroxyphenylethyleneglycol [extracellular]

5432. (reversible)
   3,4-dihydroxyphenylethyleneglycol [extracellular] → 3,4-dihydroxyphenylethyleneglycol [cytosol]

5433. HMR_8101
   4-nitrophenyl-sulfate [cytosol] → 4-nitrophenyl-sulfate [extracellular]

5434. (reversible)
   4-nitrophenyl-sulfate [extracellular] → 4-nitrophenyl-sulfate [cytosol]

5435. HMR_8104
   5-alpha-dihydrotestosterone [cytosol] → 5-alpha-dihydrotestosterone [extracellular]

5436. (reversible)
   5-alpha-dihydrotestosterone [extracellular] → 5-alpha-dihydrotestosterone [cytosol]

5437. HMR_7988
   5-alpha-dihydrotestosterone [cytosol] → 5-alpha-dihydrotestosterone [endoplasmic reticulum]

5438. (reversible)
   5-alpha-dihydrotestosterone [endoplasmic reticulum] → 5-alpha-dihydrotestosterone [cytosol]

5439. HMR_8154
   gal-glcnac-gal-globoside [cytosol] → gal-glcnac-gal-globoside [extracellular]

5440. (reversible)
   gal-glcnac-gal-globoside [extracellular] → gal-glcnac-gal-globoside [cytosol]

5441. HMR_8153
   gal-glcnac-gal-globoside [cytosol] → gal-glcnac-gal-globoside [Golgi apparatus]

5442. (reversible)
   gal-glcnac-gal-globoside [Golgi apparatus] → gal-glcnac-gal-globoside [cytosol]

5443. HMR_8158
   sialyl(1,3)-sialyl(2,6)-galactosylgloboside [cytosol] → sialyl(1,3)-sialyl(2,6)-galactosylgloboside [extracellular]

5444. (reversible)
   sialyl(1,3)-sialyl(2,6)-galactosylgloboside [extracellular] → sialyl(1,3)-sialyl(2,6)-galactosylgloboside [cytosol]

5445. HMR_8157
   sialyl(1,3)-sialyl(2,6)-galactosylgloboside [cytosol] → sialyl(1,3)-sialyl(2,6)-galactosylgloboside [Golgi apparatus]

5446. (reversible)
   sialyl(1,3)-sialyl(2,6)-galactosylgloboside [Golgi apparatus] → sialyl(1,3)-sialyl(2,6)-galactosylgloboside [cytosol]

5447. HMR_8161
   sialyl(2,3)-sialyl(2,6)-galactosylgloboside [cytosol] → sialyl(2,3)-sialyl(2,6)-galactosylgloboside [extracellular]

5448. (reversible)
   sialyl(2,3)-sialyl(2,6)-galactosylgloboside [extracellular] → sialyl(2,3)-sialyl(2,6)-galactosylgloboside [cytosol]

5449. HMR_8160
   sialyl(2,3)-sialyl(2,6)-galactosylgloboside [cytosol] → sialyl(2,3)-sialyl(2,6)-galactosylgloboside [Golgi apparatus]

5450. (reversible)
   sialyl(2,3)-sialyl(2,6)-galactosylgloboside [Golgi apparatus] → sialyl(2,3)-sialyl(2,6)-galactosylgloboside [cytosol]

5451. HMR_8164
   disialylgalactosylgloboside [cytosol] → disialylgalactosylgloboside [extracellular]

5452. (reversible)
   disialylgalactosylgloboside [extracellular] → disialylgalactosylgloboside [cytosol]

5453. HMR_8163
   disialylgalactosylgloboside [cytosol] → disialylgalactosylgloboside [Golgi apparatus]

5454. (reversible)
   disialylgalactosylgloboside [Golgi apparatus] → disialylgalactosylgloboside [cytosol]

5455. HMR_8214
   digalactosylceramidesulfate [cytosol] → digalactosylceramidesulfate [extracellular]

5456. (reversible)
   digalactosylceramidesulfate [extracellular] → digalactosylceramidesulfate [cytosol]

5457. HMR_8213
   digalactosylceramidesulfate [cytosol] → digalactosylceramidesulfate [Golgi apparatus]

5458. (reversible)
   digalactosylceramidesulfate [Golgi apparatus] → digalactosylceramidesulfate [cytosol]

5459. Extracellular Transport of Digalactosylceramidesulfate, Active Transport (arm)
   ATP + digalactosylceramidesulfate + H2O → pmet_DIGALSGALSIDEATPte  (cytosol)
   Genes: ABCB1 or ABCC1 or ENSG00000278183

5460. Extracellular Transport of Digalactosylceramidesulfate, Active Transport (No1)
   pmet_DIGALSGALSIDEATPte [cytosol] + 9.4162e-05 prot_P08183 [extracellular] → ADP [cytosol] + digalactosylceramidesulfate [extracellular] + H+ [cytosol] + Pi [cytosol]
   Genes: ABCB1

5461. Extracellular Transport of Digalactosylceramidesulfate, Active Transport (No2)
   9.4162e-05 prot_P33527 [extracellular] + pmet_DIGALSGALSIDEATPte [cytosol] → ADP [cytosol] + digalactosylceramidesulfate [extracellular] + H+ [cytosol] + Pi [cytosol]
   Genes: ABCC1

5462. HMR_8223
   fucosyl-galactosylgloboside [cytosol] → fucosyl-galactosylgloboside [extracellular]

5463. (reversible)
   fucosyl-galactosylgloboside [extracellular] → fucosyl-galactosylgloboside [cytosol]

5464. HMR_8222
   fucosyl-galactosylgloboside [cytosol] → fucosyl-galactosylgloboside [Golgi apparatus]

5465. (reversible)
   fucosyl-galactosylgloboside [Golgi apparatus] → fucosyl-galactosylgloboside [cytosol]

5466. HMR_8229
   9-O-acetylated-GD3 [cytosol] → 9-O-acetylated-GD3 [extracellular]

5467. (reversible)
   9-O-acetylated-GD3 [extracellular] → 9-O-acetylated-GD3 [cytosol]

5468. HMR_8230
   9-O-acetylated-GD3 [cytosol] → 9-O-acetylated-GD3 [Golgi apparatus]

5469. (reversible)
   9-O-acetylated-GD3 [Golgi apparatus] → 9-O-acetylated-GD3 [cytosol]

5470. HMR_8231
   9-O-acetylated-GT3 [cytosol] → 9-O-acetylated-GT3 [extracellular]

5471. (reversible)
   9-O-acetylated-GT3 [extracellular] → 9-O-acetylated-GT3 [cytosol]

5472. HMR_8232
   9-O-acetylated-GT3 [cytosol] → 9-O-acetylated-GT3 [Golgi apparatus]

5473. (reversible)
   9-O-acetylated-GT3 [Golgi apparatus] → 9-O-acetylated-GT3 [cytosol]

5474. HMR_8240
   sphinganine-1-phosphate [cytosol] → sphinganine-1-phosphate [extracellular]

5475. (reversible)
   sphinganine-1-phosphate [extracellular] → sphinganine-1-phosphate [cytosol]

5476. HMR_8239
   sphinganine-1-phosphate [cytosol] → sphinganine-1-phosphate [endoplasmic reticulum]

5477. (reversible)
   sphinganine-1-phosphate [endoplasmic reticulum] → sphinganine-1-phosphate [cytosol]

5478. HMR_8247
   sphingosylphosphorylcholine [cytosol] → sphingosylphosphorylcholine [extracellular]

5479. (reversible)
   sphingosylphosphorylcholine [extracellular] → sphingosylphosphorylcholine [cytosol]

5480. HMR_8253
   galgalgalthcrm heparan sulfate [cytosol] → galgalgalthcrm heparan sulfate [extracellular]

5481. (reversible)
   galgalgalthcrm heparan sulfate [extracellular] → galgalgalthcrm heparan sulfate [cytosol]

5482. HMR_8252
   galgalgalthcrm heparan sulfate [cytosol] → galgalgalthcrm heparan sulfate [Golgi apparatus]

5483. (reversible)
   galgalgalthcrm heparan sulfate [Golgi apparatus] → galgalgalthcrm heparan sulfate [cytosol]

5484. HMR_8266
   fucacgalfucgalacglcgalgluside heparan sulfate [cytosol] → fucacgalfucgalacglcgalgluside heparan sulfate [extracellular]

5485. (reversible)
   fucacgalfucgalacglcgalgluside heparan sulfate [extracellular] → fucacgalfucgalacglcgalgluside heparan sulfate [cytosol]

5486. HMR_8265
   fucacgalfucgalacglcgalgluside heparan sulfate [cytosol] → fucacgalfucgalacglcgalgluside heparan sulfate [Golgi apparatus]

5487. (reversible)
   fucacgalfucgalacglcgalgluside heparan sulfate [Golgi apparatus] → fucacgalfucgalacglcgalgluside heparan sulfate [cytosol]

5488. HMR_8270
   fucgalfucgalacglcgalgluside heparan sulfate [cytosol] → fucgalfucgalacglcgalgluside heparan sulfate [extracellular]

5489. (reversible)
   fucgalfucgalacglcgalgluside heparan sulfate [extracellular] → fucgalfucgalacglcgalgluside heparan sulfate [cytosol]

5490. HMR_8269
   fucgalfucgalacglcgalgluside heparan sulfate [cytosol] → fucgalfucgalacglcgalgluside heparan sulfate [Golgi apparatus]

5491. (reversible)
   fucgalfucgalacglcgalgluside heparan sulfate [Golgi apparatus] → fucgalfucgalacglcgalgluside heparan sulfate [cytosol]

Subsystem: Transport reactions